# Cardiolipin Biosynthesis CL(15:0/18:2(9Z,11Z)/20:0/20:0) (PW305604)

Organism: Mus musculus
Category: Metabolic
Propagated by homology from PW223629

## Summary
Cardiolipin (CL) is an important component of the inner mitochondrial membrane where it constitutes about 20% of the total lipid composition. It is essential for the optimal function of numerous enzymes that are involved in mitochondrial energy metabolism (Wikipedia). Cardiolipin biosynthesis occurs mainly in the mitochondria, but there also exists an alternative synthesis route for CDP-diacylglycerol that takes place in the endoplasmic reticulum. This second route may supplement this pathway. All membrane-localized enzymes are coloured dark green in the image. First, dihydroxyacetone phosphate (or glycerone phosphate) from glycolysis is used by the cytosolic enzyme glycerol-3-phosphate dehydrogenase [NAD(+)] to synthesize sn-glycerol 3-phosphate. Second, the mitochondrial outer membrane enzyme glycerol-3-phosphate acyltransferase esterifies an acyl-group to the sn-1 position of sn-glycerol 3-phosphate to form 1-acyl-sn-glycerol 3-phosphate (lysophosphatidic acid or LPA). Third, the enzyme 1-acyl-sn-glycerol-3-phosphate acyltransferase converts LPA into phosphatidic acid (PA or 1,2-diacyl-sn-glycerol 3-phosphate) by esterifying an acyl-group to the sn-2 position of the glycerol backbone. PA is then transferred to the inner mitochondrial membrane to continue cardiolipin synthesis. Fourth, magnesium-dependent phosphatidate cytidylyltransferase catalyzes the conversion of PA into CDP-diacylglycerol. Fifth, CDP-diacylglycerol--glycerol-3-phosphate 3-phosphatidyltransferase synthesizes phosphatidylglycerophosphate (PGP). Sixth, phosphatidylglycerophosphatase and protein-tyrosine phosphatase dephosphorylates PGP to form phosphatidylglycerol (PG). Last, cardiolipin synthase catalyzes the synthesis of cardiolipin by transferring a phosphatidyl group from a second CDP-diacylglycerol to PG. It requires a divalent metal cation cofactor.

## Reactions among these elements
1. Dihydroxyacetone phosphate + NADH => Glycerol 3-phosphate + NAD; catalysed by Glycerol-3-phosphate dehydrogenase [NAD(+)], cytoplasmic (Gpd1)
2. CDP-DG(15:0/15:0) + Glycerol 3-phosphate => PGP(15:0/15:0) + Cytidine monophosphate; catalysed by CDP-diacylglycerol--glycerol-3-phosphate 3-phosphatidyltransferase, mitochondrial

## Proteins
Glycerol-3-phosphate dehydrogenase [NAD(+)], cytoplasmic (Gpd1, P13707); Glycerol-3-phosphate dehydrogenase [NAD(+)], cytoplasmic (Gpd1, Q5DTS5); 1-Acyl-sn-glycerol-3-phosphate acyltransferase epsilon (Agpat5, Q9D1E8); 1-acyl-sn-glycerol-3-phosphate acyltransferase epsilon (Agpat5, Q8CGN6); Phosphatidate cytidylyltransferase 2 (Cds2, Q99L43); Phosphatidate cytidylyltransferase 2 (Cds2, Q6NSU1); CDP-diacylglycerol--glycerol-3-phosphate 3-phosphatidyltransferase, mitochondrial (Pgs1, Q8BHF7); CDP-diacylglycerol--glycerol-3-phosphate 3-phosphatidyltransferase, mitochondrial (Pgs1, Q8R4R7); Phosphatidylglycerophosphatase and protein-tyrosine phosphatase 1 (Ptpmt1, Q66GT5); Phosphatidylglycerophosphatase and protein-tyrosine phosphatase 1 (Ptpmt1, Q9D622); Glycerol-3-phosphate acyltransferase; Cardiolipin synthase

## Genes in the diagram
Gpam, Crls1

## Metabolites
CDP-DG(15:0/15:0); Coenzyme A; Cytidine monophosphate; Cytidine triphosphate; Dihydroxyacetone phosphate; Glycerol 3-phosphate; Hydrogen Ion; LysoPA(15:0/0:0); NAD; NADH; Oleoyl-CoA; PA(15:0/15:0); PG(16:0/16:0); PGP(15:0/15:0); Phosphate; Pyrophosphate; Tetradecanoyl-CoA ; Water